Ascorbate and aldarate metabolism in Bifidobacterium animalis subsp. lactis (strain DSM 10140 / JCM 10602 / LMG 18314)
Subsystem of Path2Models BMID000000141294, a genome-scale metabolic model of Bifidobacterium animalis subsp. lactis (strain DSM 10140 / JCM 10602 / LMG 18314). It holds 2 reactions and 2 genes.
The model assigns no subsystems; reactions are grouped by the KEGG pathway of their KEGG reaction, so a group may be only a fragment of its pathway. Arrows are two-way because the pipeline did not curate directions.

- D-xylulose 5-phosphate(2-) <-> L-ribulose 5-phosphate(2-) in the intracellular. L-ribulose-5-phosphate 4-epimerase (EC 5.1.3.4), encoded by BALAT_RS00330 [Balat_0067].
- H2O + UDP-D-glucose(2-) + 2 NAD(+) <-> 3 H(+) + 2 NADH(2-) + UDP-alpha-D-glucuronate(3-) in the intracellular. UDP-glucose:NAD+ 6-oxidoreductase (EC 1.1.1.22), encoded by BALAT_RS06870 [Balat_1388].